Pathway: Selenocompound metabolism - Bacillus amyloliquefaciens LL3
KEGG pathway bql00450
Organism: Bacillus amyloliquefaciens LL3 (Prokaryotes > Bacteria > Bacilli > Bacillus)
The steps and any description are KEGG's general ones. This genome's genes are matched to them by orthology.
Class: Metabolism > Metabolism of other amino acids

[Reactions]
- L-Selenocysteine => L-Alanine + Hydrogen selenide. L-Selenocysteine + Reduced acceptor <=> Hydrogen selenide + L-Alanine + Acceptor (R03599, EC 4.4.1.16). Catalysed by cysteine desulfurase / selenocysteine lyase: sufS (LL3_03387).
- Selenate => Adenylyl selenate. ATP + Selenate <=> Diphosphate + Adenylyl selenate (R04929, EC 2.7.7.4). Catalysed by sulfate adenylyltransferase: sat (LL3_01718).
- L-Selenocysteine => L-Selenocystathionine. O-Phosphorylhomoserine + L-Selenocysteine <=> L-Selenocystathionine + Orthophosphate (R04944, EC 2.5.1.48). Catalysed by cystathionine gamma-synthase: metI (LL3_01275).
- L-Selenocystathionine => Selenohomocysteine. L-Selenocystathionine + H2O <=> Selenohomocysteine + Ammonia + Pyruvate (R04941, EC 4.4.1.13). Catalysed by cysteine-S-conjugate beta-lyase: metC (LL3_01276); cysteine-S-conjugate beta-lyase: patB (LL3_03213).
- Selenohomocysteine => L-Selenomethionine. Selenohomocysteine + 5-Methyltetrahydropteroyltri-L-glutamate <=> L-Selenomethionine + Tetrahydropteroyltri-L-glutamate (R09365, EC 2.1.1.13, 2.1.1.14). Catalysed by 5-methyltetrahydropteroyltriglutamate--homocysteine methyltransferase: metE (LL3_01423); methionine synthase / methylenetetrahydrofolate reductase (NADH): yitJ (LL3_01179).
- L-Selenomethionine => Selenomethionyl-tRNA(Met). ATP + L-Selenomethionine + tRNA(Met) <=> AMP + Diphosphate + Selenomethionyl-tRNA(Met) (R04773, EC 6.1.1.10). Catalysed by methionyl-tRNA synthetase: metS (LL3_00040).
- L-Selenocysteine => L-Selenocystathionine. O-Succinyl-L-homoserine + L-Selenocysteine <=> L-Selenocystathionine + Succinate (R04946, EC 2.5.1.48). Catalysed by cystathionine gamma-synthase: metI.
- Selenite => Hydrogen selenide. Hydrogen selenide + 3 NADP+ + 3 H2O <=> Selenite + 3 NADPH + 5 H+ (R03596, EC 1.8.1.9). Catalysed by thioredoxin reductase (NADPH): trxB (LL3_03617).
- Methylselenic acid => Methaneselenol. 2 NADPH + 2 H+ + Methylselenic acid <=> 2 NADP+ + 2 H2O + Methaneselenol (R09372, EC 1.8.1.9). Catalysed by thioredoxin reductase (NADPH): trxB.
